AGORA2 Enterococcus faecalis ERV116: Nucleotide salvage pathway
Organism: Enterococcus faecalis ERV116
4 reactions and 8 genes.

reaction | equation | compartment | EC | gene rule | PMID
ADPT: Adenine Phosphoribosyltransferase | Adenine + 5-Phospho-alpha-D-ribose 1-diphosphate -> AMP + Diphosphate | cytosol | 2.4.2.7, 2.4.2.8 | WP_002357441.1 or HMPREF1329_RS14955 | -
GUAPRT: Guanine Phosphoribosyltransferase | Guanine + 5-Phospho-alpha-D-ribose 1-diphosphate -> GMP + Diphosphate | cytosol | 2.4.2.22, 2.4.2.7, 2.4.2.8 | WP_002356260.1 or HMPREF1329_RS06145 | -
HXPRT: Hypoxanthine Phosphoribosyltransferase (Hypoxanthine) | Hypoxanthine + 5-Phospho-alpha-D-ribose 1-diphosphate -> IMP + Diphosphate | cytosol | 2.4.2.8 | HMPREF1329_RS06145 or WP_002356260.1 | -
UPPRT: uracil phosphoribosyltransferase | 5-Phospho-alpha-D-ribose 1-diphosphate + uracil -> Diphosphate + UMP | cytosol | 2.4.2.9 | (WP_002379040.1 or HMPREF1329_RS15115 or WP_002356624.1 or HMPREF1329_RS09845) and HMPREF1329_RS15115 | -